ModelinRefCondition_uaagmda_c (bgoli/cbmpy-dev): Glycolysis / Gluconeogenesis
Organism: an organism or community that the file does not name
22 reactions.
The model file names no subsystems; reactions are grouped by the subsystem or pathway that their identifiers have in BiGG, VMH, KEGG or MetaCyc, so a group may be only a fragment of its pathway.

1. Glucokinase (GLUK_syn)
   ATP + D-Glucose → ADP + H+ + D-Glucose 6-phosphate  (cytosol)

2. enolase (ENO), EC 4.2.1.11
   D-Glycerate 2-phosphate ⇌ H2O + Phosphoenolpyruvate  (cytosol)

3. pyruvate kinase (PYK), EC 2.7.1.40
   ADP + H+ + Phosphoenolpyruvate → ATP + Pyruvate  (cytosol)

4. pyruvate dehydrogenase (PDH), EC 1.2.1, 1.2.1.51, 1.2.4.1
   Nicotinamide adenine dinucleotide + Coenzyme A + Pyruvate → Nicotinamide adenine dinucleotide - reduced + CO2 + Acetyl-CoA  (cytosol)

5. phosphoenolpyruvate synthase (PPS), EC 2.7.9.2
   ATP + H2O + Pyruvate → 2 H+ + Phosphate + AMP + Phosphoenolpyruvate  (cytosol)

6. Pyruvate-ferredoxin oxidoreductase (POR_syn), EC 1.2.7.1, 1.2.7.11
   Coenzyme A + Pyruvate + 2 Oxidized ferredoxin → H+ + CO2 + Acetyl-CoA + 2 Reduced ferredoxin  (cytosol)

7. phosphoglycerate mutase (PGM), EC 5.4.2.1, 5.4.2.11, 5.4.2.12
   D-Glycerate 2-phosphate ⇌ 3-Phospho-D-glycerate  (cytosol)

8. phosphoglycerate kinase (PGK), EC 2.7.2.3
   ATP + 3-Phospho-D-glycerate ⇌ ADP + 3-Phospho-D-glyceroyl phosphate  (cytosol)

9. glyceraldehyde-3-phosphate dehydrogenase (NAD(P)+) (phosphorylating) (GAPDi_nadp), EC 1.2.1.13, 1.2.1.59
   H+ + Nicotinamide adenine dinucleotide phosphate - reduced + 3-Phospho-D-glyceroyl phosphate → Nicotinamide adenine dinucleotide phosphate + Phosphate + Glyceraldehyde 3-phosphate  (cytosol)

10. triose-phosphate isomerase (TPI), EC 5.3.1.1
   Dihydroxyacetone phosphate ⇌ Glyceraldehyde 3-phosphate  (cytosol)

11. fructose-bisphosphate aldolase (FBA), EC 4.1.2.13
   D-Fructose 1,6-bisphosphate ⇌ Glyceraldehyde 3-phosphate + Dihydroxyacetone phosphate  (cytosol)

12. Diphosphoglyceromutase (DPGM), EC 5.4.2.4
   3-Phospho-D-glyceroyl phosphate ⇌ H+ + 2,3-Disphospho-D-glycerate  (cytosol)

13. hexokinase (D-glucose_ATP) (HEX1), EC 2.7.1.1, 2.7.1.2
   ATP + D-Glucose → ADP + D-Glucose 6-phosphate + H+  (cytosol)

14. Glucose-6-phosphate isomerase (PGI), EC 5.3.1.9
   D-Glucose 6-phosphate ⇌ D-Fructose 6-phosphate  (cytosol)

15. Phosphofructokinase (PFK), EC 2.7.1.11
   ATP + D-Fructose 6-phosphate → ADP + H+ + D-Fructose 1,6-bisphosphate  (cytosol)

16. fructose-bisphosphatase (FBP), EC 3.1.3.11
   H2O + D-Fructose 1,6-bisphosphate → Phosphate + D-Fructose 6-phosphate  (cytosol)

17. alcohol dehydrogenase (ethanol, NADP) (ALCD2y), EC 1.1.1.1, 1.1.1.184, 1.1.1.2
   Nicotinamide adenine dinucleotide phosphate + Ethanol ⇌ H+ + Nicotinamide adenine dinucleotide phosphate - reduced + Acetaldehyde  (cytosol)

18. glycogen phosphorylase (GLCP)
   Phosphate + Glycogen → D-Glucose 1-phosphate  (cytosol)

19. glucose-1-phosphate adenylyltransferase (GLGC), EC 2.7.7.27
   ATP + H+ + D-Glucose 1-phosphate → Diphosphate + ADPglucose  (cytosol)

20. glycogen synthase (ADPGlc) (GLCS1), EC 2.4.1.21
   ADPglucose → ADP + H+ + Glycogen  (cytosol)

21. 1,4-alpha-glucan branching enzyme (glycogen -> bglycogen) (GLBRAN2), EC 2.4.1.18
   Glycogen → branching glycogen  (cytosol)

22. glycogen phosphorylase (GLCP2), EC 2.4.1.1
   Phosphate + branching glycogen → D-Glucose 1-phosphate  (cytosol)